GCA_000011065.1 (dienerlab/2026_strain_course): inulin degradation
Organism: an organism or community that the file does not name
5 reactions and 4 genes.

1. Raffinose fructohydrolase (rxn01737_c0), EC 3.2.1.26, 3.2.1.48
   H2O + Melitose => D-Fructose + Melibiose  (cytosol)
   Genes: AE015928_1_1804 or AE015928_1_1805 or AE015928_1_1810 or AE015928_1_3153

2. Stachyose fructohydrolase (rxn02597_c0), EC 3.2.1.26, 3.2.1.48
   H2O + Stachyose => D-Fructose + Manninotriose  (cytosol)
   Genes: AE015928_1_1804 or AE015928_1_1805 or AE015928_1_1810 or AE015928_1_3153

3. Sucrose 6-phosphate fructohydrolase (rxn02760_c0), EC 3.2.1.26, 3.2.1.48
   H2O + 6-Phosphosucrose => D-glucose-6-phosphate + D-Fructose  (cytosol)
   Genes: AE015928_1_1804 or AE015928_1_1805 or AE015928_1_1810 or AE015928_1_3153

4. sucrose alpha-glucohydrolase (rxn15069_c0), EC 3.2.1.26, 3.2.1.48
   H2O + Sucrose => ALPHA-D-GLUCOSE + FRUCTOSE  (cytosol)
   Genes: AE015928_1_1804 or AE015928_1_1805 or AE015928_1_1810 or AE015928_1_3153

5. R06102 (rxn15584_c0), EC 3.2.1.26, 3.2.1.48
   H2O + 6-Phosphosucrose => 6-O-phosphonato-alpha-D-glucopyranose + FRUCTOSE  (cytosol)
   Genes: AE015928_1_1804 or AE015928_1_1805 or AE015928_1_1810 or AE015928_1_3153